Phosphatidylethanolamine Biosynthesis PE(18:3(9Z,12Z,15Z)/22:6(4Z,7Z,10Z,13Z,16Z,19Z)) (SMP0015371, PW016243)

Organism: Homo sapiens
Category: Metabolite Pathway / Metabolic

Description:
Phosphatidylethanolamines (PE) are a class of phospholipids that incorporate a phosphoric acid headgroup into a diacylglycerol backbone. They are the second most abundant phospholipid in eukaryotic cell membranes, and contrary to phosphatidylcholine, it is concentrated with phosphatidylserine in the cell membrane's inner leaflet. In Homo sapiens, there exist two phosphatidylethanolamine biosynthesis pathways. In the visualization, all enzymes that are dark green in colour are membrane-localized. The first pathway synthesizes phosphatidylethanolamine from ethanolamine via the Kennedy pathway. First, the cytosol-localized enzyme choline/ethanolamine kinase catalyzes the conversion of choline into phosphocholine. Second, choline-phosphate cytidylyltransferase, localized to the endoplasmic reticulum membrane, catalyzes the conversion of phosphocholine to CDP-choline. Last, choline/ethanolaminephosphotransferase catalyzes phosphatidylcholine biosynthesis from CDP-choline. It requires either magnesium or manganese ions as cofactors. Phosphatidylethanolamine is also synthesized from phosphatidylserine at the mitochondrial inner membrane by phosphatidylserine decarboxylase. Phosphatidylserine, itself, is synthesized using a base-exchange reaction with phosphatidylcholine. This reaction is catalyzed by phosphatidylserine synthase which is located in the endoplasmic reticulum membrane.

Proteins:
Phosphatidylserine synthase 1 (PTDSS1, P48651); Phosphatidylserine decarboxylase proenzyme (PISD, Q9UG56); Ethanolamine-phosphate cytidylyltransferase (PCYT2, Q99447); Choline/ethanolaminephosphotransferase 1 (CEPT1, Q9Y6K0); Choline kinase alpha (CHKA, P35790)

Metabolites:
Adenosine diphosphate; Adenosine triphosphate; CDP-Ethanolamine; Carbon dioxide; Choline; Cytidine monophosphate; Cytidine triphosphate; DG(18:3(9Z,12Z,15Z)/22:6(4Z,7Z,10Z,13Z,16Z,19Z)/0:0); Ethanolamine; Hydrogen Ion; L-Serine; O-Phosphoethanolamine; PC(18:3(9Z,12Z,15Z)/22:6(4Z,7Z,10Z,13Z,16Z,19Z)); PE(18:3(9Z,12Z,15Z)/22:6(4Z,7Z,10Z,13Z,16Z,19Z)); PS(18:3(9Z,12Z,15Z)/22:6(4Z,7Z,10Z,13Z,16Z,19Z)); Pyrophosphate

Reactions and transport:
1. Ethanolamine + Adenosine triphosphate => Adenosine diphosphate + Hydrogen Ion + O-Phosphoethanolamine; enzyme: Choline kinase alpha (CHKA); EC 2.7.1.82
2. Cytidine triphosphate + O-Phosphoethanolamine => CDP-Ethanolamine + Pyrophosphate; enzyme: Ethanolamine-phosphate cytidylyltransferase (PCYT2); EC 2.7.7.14
3. CDP-Ethanolamine + DG(18:3(9Z,12Z,15Z)/22:6(4Z,7Z,10Z,13Z,16Z,19Z)/0:0) => Cytidine monophosphate + PE(18:3(9Z,12Z,15Z)/22:6(4Z,7Z,10Z,13Z,16Z,19Z)); enzyme: Choline/ethanolaminephosphotransferase 1 (CEPT1)
4. L-Serine + PC(18:3(9Z,12Z,15Z)/22:6(4Z,7Z,10Z,13Z,16Z,19Z)) => PS(18:3(9Z,12Z,15Z)/22:6(4Z,7Z,10Z,13Z,16Z,19Z)) + Choline; enzyme: Phosphatidylserine synthase 1 (PTDSS1); EC 2.7.8.-
5. PS(18:3(9Z,12Z,15Z)/22:6(4Z,7Z,10Z,13Z,16Z,19Z)) => PE(18:3(9Z,12Z,15Z)/22:6(4Z,7Z,10Z,13Z,16Z,19Z)) + Carbon dioxide; enzyme: Phosphatidylserine decarboxylase proenzyme (PISD)

Linked pathways:
Phosphatidylcholine Biosynthesis via PC(18:3(9Z,12Z,15Z)/22:6(4Z,7Z,10Z,13Z,16Z,19Z))

References:
PMID 22791820, PMID 10893425, PMID 19915674, PMID 1618328, PMID 16554811, PMID 15489334, PMID 9083101, PMID 14702039